1535.0 (lanl/friendlyNets): Pentose phosphate pathway
Organism: [Clostridium] leptum
18 reactions and 28 genes.
The model file names no subsystems; reactions are grouped by the subsystem or pathway that their identifiers have in BiGG, VMH, KEGG or MetaCyc, so a group may be only a fragment of its pathway.

1. ATP:D-ribose 5-phosphotransferase (rxn00772_c0), EC 2.7.1.15
   ATP + D-Ribose -> ADP + H+ + ribose-5-phosphate  (cytosol)
   Genes: WP_003528203.1 or WP_022236618.1 or WP_117755920.1 or WP_117755838.1 or WP_003528276.1

2. D-ribose-5-phosphate aldose-ketose-isomerase (rxn00777_c0), EC 5.3.1.6
   ribose-5-phosphate <-> D-Ribulose5-phosphate  (cytosol)
   Genes: WP_003532157.1 or WP_003533161.1 or WP_003527194.1 or WP_003532229.1

3. D-Ribulose-5-phosphate 3-epimerase (rxn01116_c0), EC 5.1.3.1
   D-Ribulose5-phosphate <-> D-Xylulose5-phosphate  (cytosol)
   Genes: WP_044928253.1 or WP_022237103.1

4. Sedoheptulose-7-phosphate:D-glyceraldehyde-3-phosphate glycolaldehyde transferase (rxn01200_c0), EC 2.2.1.1
   Glyceraldehyde3-phosphate + Sedoheptulose7-phosphate <-> ribose-5-phosphate + D-Xylulose5-phosphate  (cytosol)
   Genes: WP_003533688.1 or WP_044929365.1 or WP_003528069.1

5. ATP:D-ribose-5-phosphate diphosphotransferase (rxn00770_c0), EC 2.7.6.1
   ATP + ribose-5-phosphate <-> AMP + H+ + PRPP  (cytosol)
   Genes: WP_004465489.1 or WP_003532180.1

6. D-Ribose 1,5-phosphomutase (rxn00778_c0), EC 5.4.2.2, 5.4.2.7
   Ribose 1-phosphate <-> ribose-5-phosphate  (cytosol)
   Genes: WP_117755706.1

7. D-arabino-hex-3-ulose-6-phosphate formaldehyde-lyase (D-ribulose-5-phosphate-forming) (rxn03643_c0), EC 4.1.2.43
   Formaldehyde + D-Ribulose5-phosphate <-> D-arabino-6-Phospho-hex-3-ulose  (cytosol)
   Genes: WP_117755016.1

8. D-arabino-hex-3-ulose-6-phosphate isomerase (rxn16622_c0), EC 5.3.1.27
   D-arabino-6-Phospho-hex-3-ulose -> 6-O-phosphonato-beta-D-fructofuranose  (cytosol)

9. ATP:(R)-glycerate 2-phosphotransferase (rxn08647_c0), EC 2.7.1.-, 2.7.1.165, 2.7.1.31
   Glycerate + ATP -> ADP + H+ + 2-Phospho-D-glycerate  (cytosol)
   Genes: WP_003528223.1

10. 2-Deoxy-D-ribose 1-phosphate 1,5-phosphomutase (rxn01986_c0), EC 5.4.2.7
   deoxyribose-1-phosphate <-> deoxyribose-5-phosphate  (cytosol)
   Genes: WP_117755706.1

11. 2-deoxy-D-ribose-5-phosphate acetaldehyde-lyase (D-glyceraldehyde-3-phosphate-forming) (rxn00784_c0), EC 4.1.2.4
   deoxyribose-5-phosphate <-> Acetaldehyde + Glyceraldehyde3-phosphate  (cytosol)
   Genes: WP_003532342.1 or WP_003529660.1 or WP_003528102.1

12. 2-dehydro-3-deoxy-D-gluconate-6-phosphate D-glyceraldehyde-3-phosphate-lyase (rxn03884_c0), EC 4.1.2.-, 4.1.2.14
   2-Keto-3-deoxy-6-phosphogluconate <-> Pyruvate + Glyceraldehyde3-phosphate  (cytosol)
   Genes: WP_117755079.1

13. sedoheptulose-7-phosphate:D-glyceraldehyde-3-phosphate glyceronetransferase (rxn01333_c0), EC 2.2.1.2
   Sedoheptulose7-phosphate + Glyceraldehyde3-phosphate <-> D-fructose-6-phosphate + D-Erythrose4-phosphate  (cytosol)
   Genes: WP_003528201.1

14. Deoxyribokinase (rxn01987_c0), EC 2.7.1.15
   ADP + H+ + deoxyribose-5-phosphate <-> Thyminose + ATP  (cytosol)
   Genes: WP_003528203.1 or WP_022236618.1 or WP_117755920.1 or WP_117755838.1 or WP_003528276.1

15. D-Glucono-1,5-lactone lactonohydrolase (rxn01107_c0), EC 3.1.1.17
   Gluconolactone + H2O -> H+ + GLCN  (cytosol)
   Genes: WP_003528014.1

16. D-gluconate hydro-lyase (2-dehydro-3-deoxy-D-gluconate-forming) (rxn01121_c0), EC 4.2.1.140, 4.2.1.39
   GLCN -> 2-keto-3-deoxygluconate + H2O  (cytosol)
   Genes: WP_003528013.1

17. ATP:2-dehydro-3-deoxy-D-gluconate 6-phosphotransferase (rxn01123_c0), EC 2.7.1.178, 2.7.1.45
   ATP + 2-keto-3-deoxygluconate -> ADP + H+ + 2-Keto-3-deoxy-6-phosphogluconate  (cytosol)
   Genes: WP_117755078.1

18. ATP:D-Gluconate 6-phosphotransferase (rxn01275_c0), EC 2.7.1.12
   ATP + GLCN -> 6-Phospho-D-gluconate + ADP + H+  (cytosol)
   Genes: WP_117755165.1